Alternate Carbon Metabolism in an organism or community that the file does not name
Subsystem of JX_bin_27_pep (JianfengLiu1/Biohydrogen_GEMs_iMeta), a genome-scale metabolic model of an organism or community that the file does not name. It holds 19 reactions and 17 genes.
The model file names no subsystems; reactions are grouped by the subsystem or pathway that their identifiers have in BiGG, VMH, KEGG or MetaCyc, so a group may be only a fragment of its pathway.

1. Alcohol dehydrogenase (methanol) (ALCD1), EC 1.1.1.244
   Methanol + NAD+ <-> Formaldehyde + H+ + NADH  (cytosol)
   Genes: JX_bin_27_GM001361
   Rhea 19401, 19402; KEGG R00605; MetaNetX MNXR95708

2. Alcohol dehydrogenase (butanol) (ALCD4), EC 1.1.1.-
   Butanol + NAD+ <-> Butanal + H+ + NADH  (cytosol)
   Genes: JX_bin_27_GM001361
   Rhea 33199, 33200; KEGG R03544; MetaNetX MNXR95728

3. 3,5-cyclic-nucleotide phosphodiesterase (CDGUNPD)
   Cyclic diguanosine monophosphate + H2O -> 5-Phosphoguanylyl(3->5)guanosine + H+  (cytosol)
   Genes: JX_bin_27_GM000544 or JX_bin_27_GM001512 or JX_bin_27_GM001516
   MetaNetX MNXR96524

4. Phosphogluconate phosphatase (GNP)
   6-Phospho-D-gluconate + H2O -> D-Gluconate + Phosphate  (cytosol)

5. Methylmalonyl-CoA decarboxylase (MMCD), EC 4.1.1.41, 4.1.1.9
   H+ + (S)-Methylmalonyl-CoA -> CO2 + Propanoyl-CoA  (cytosol)
   Rhea 21396, 21397; KEGG R00923; MetaNetX MNXR101656

6. Phosphate acetyltransferase (PTA2), EC 2.3.1.222, 2.3.1.8
   Phosphate + Propanoyl-CoA -> CoA + Propanoyl phosphate  (cytosol)
   Rhea 28046, 28047; KEGG R00921; MetaNetX MNXR102416

7. 2-Oxobutanoate formate lyase (OBTFL), EC 2.3.1.54
   2-Oxobutanoate + CoA -> Formate + Propanoyl-CoA  (cytosol)
   Genes: JX_bin_27_GM000877 or (JX_bin_27_GM000518 and JX_bin_27_GM000877)
   Rhea 28054, 28055; KEGG R06987; MetaNetX MNXR102135

8. Phosphofructokinase (PFK_2), EC 2.7.1.11, 2.7.1.144, 2.7.1.56
   ATP + D-Tagatose 6-phosphate -> ADP + H+ + D-Tagatose 1,6-biphosphate  (cytosol)
   Genes: JX_bin_27_GM000473
   Rhea 12420, 12421; KEGG R03236; MetaNetX MNXR102509

9. Tagatose-bisphosphate aldolase (TGBPA), EC 4.1.2.40
   D-Tagatose 1,6-biphosphate <-> Dihydroxyacetone phosphate + Glyceraldehyde 3-phosphate  (cytosol)
   Genes: JX_bin_27_GM001425
   Rhea 22948, 22949; KEGG R01069; MetaNetX MNXR104798

10. Phosphoglucomutase (PGMT), EC 5.4.2.2, 5.4.2.5, 5.4.2.8
   D-Glucose 1-phosphate <-> D-Glucose 6-phosphate  (cytosol)
   Genes: JX_bin_27_GM001217 or JX_bin_27_GM001278 or JX_bin_27_GM001679
   KEGG R08639; MetaNetX MNXR102548

11. Alpha,alpha-trehalose-phosphate synthase (UDP-forming) (TRE6PS), EC 2.4.1.15
   D-Glucose 6-phosphate + UDPglucose -> H+ + Alpha,alpha'-Trehalose 6-phosphate + UDP  (cytosol)
   Rhea 18889, 18890; KEGG R00836, R06043; MetaNetX MNXR143415

12. Trehalose-6-phosphate hydrolase (TRE6PH), EC 3.2.1.122, 3.2.1.93
   H2O + Alpha,alpha'-Trehalose 6-phosphate -> D-Glucose 6-phosphate + D-Glucose  (cytosol)
   Rhea 23008, 23009; KEGG R00837, R06113; MetaNetX MNXR104925

13. Phosphomannomutase (PMANM), EC 5.4.2.8
   D-Mannose 1-phosphate <-> D-Mannose 6-phosphate  (cytosol)
   Genes: JX_bin_27_GM000643 or JX_bin_27_GM001278 or JX_bin_27_GM001358
   Rhea 11140, 11141; KEGG R01818; MetaNetX MNXR101729

14. Mannose-6-phosphate isomerase (MAN6PI), EC 5.3.1.8
   D-Mannose 6-phosphate <-> D-Fructose 6-phosphate  (cytosol)
   Genes: JX_bin_27_GM000645 or JX_bin_27_GM001255
   KEGG R01819; MetaNetX MNXR101382

15. Phosphopentomutase (PPM), EC 5.4.2.2, 5.4.2.7
   Alpha-D-Ribose 1-phosphate <-> Alpha-D-Ribose 5-phosphate  (cytosol)
   Genes: JX_bin_27_GM001278
   MetaNetX MNXR103115

16. Phosphopentomutase 2 (deoxyribose) (PPM2), EC 5.4.2.7
   2-Deoxy-D-ribose 1-phosphate <-> 2-Deoxy-D-ribose 5-phosphate  (cytosol)
   Rhea 25205, 25206; KEGG R02749; MetaNetX MNXR103116

17. Deoxyribose-phosphate aldolase (DRPA), EC 4.1.2.4
   2-Deoxy-D-ribose 5-phosphate -> Acetaldehyde + Glyceraldehyde 3-phosphate  (cytosol)
   Genes: JX_bin_27_GM000346
   Rhea 12821, 12822; KEGG R01066; MetaNetX MNXR97787

18. Acyl-CoA dehydrogenase (pentanoyl-CoA) (VCOAD)
   FAD + Pentanoyl-CoA <-> FADH2 + Pent-2-enoyl-CoA  (cytosol)
   Genes: JX_bin_27_GM000762
   Rhea 43456, 43457; MetaNetX MNXR105196

Boundary reactions, extracellular space, both ways: (S)-Propane-1,2-diol.